Xylene degradation in Sulfolobus islandicus (strain M.14.25 / Kamchatka #1)
Subsystem of Path2Models BMID000000141535, a genome-scale metabolic model of Sulfolobus islandicus (strain M.14.25 / Kamchatka #1). It holds 1 reaction and 4 genes.
The model assigns no subsystems; reactions are grouped by the KEGG pathway of their KEGG reaction, so a group may be only a fragment of its pathway. Arrows are two-way because the pipeline did not curate directions.

1. acetaldehyde:NAD+ oxidoreductase (CoA-acetylating) (MNXR353_i), EC 1.2.1.10
   H(+) + NADH(2-) + acetyl-CoA(4-) <=> CoA + acetaldehyde + NAD(+)  (intracellular)
   Genes: MetaCyc_GI7C_408_MONOMER or MetaCyc_GI7C_1076_MONOMER or MetaCyc_GI7C_2249_MONOMER or MetaCyc_GI7C_2334_MONOMER